964.22 (emmamglass/ProbioticsAndWomensHealth): Steroid hormone biosynthesis
Organism: Herbaspirillum seropedicae
13 reactions and 4 genes.
The model file names no subsystems; reactions are grouped by the subsystem or pathway that their identifiers have in BiGG, VMH, KEGG or MetaCyc, so a group may be only a fragment of its pathway.
Identifiers like meku:HUW50_24125 are KEGG genes, often of other species, which seem to stand in for this genome's matching genes.

1. Estrone 3-sulfate sulfohydrolase, EC 3.1.6.1, 3.1.6.2
   Estrone 3-sulfate + H2O → Estrone + Sulfate + H+  (cytosol)
   Genes: meku:HUW50_24125 or vir:X953_15095

2. 11-Deoxycortisol delta5-delat4-isomerase, EC 1.1.1.145, 5.3.3.1
   Cortodoxone + NADH + H+ ⇌ 17alpha,21-Dihydroxypregnenolone + NAD  (cytosol)
   Genes: thu:AC731_018315

3. 3Beta-Hydroxyandrost-5-En-17-One:Nad+ 3-Oxidoreductase/Delta5-Delta-4 Isomerase, EC 1.1.1.145, 5.3.3.1
   DHA + NAD ⇌ Androstenedione + NADH + H+  (cytosol)
   Genes: thu:AC731_018315

4. Testosterone delta5-delat4-isomerase, EC 1.1.1.145, 5.3.3.1
   Testosterone + NADH + H+ ⇌ Androstenediol + NAD  (cytosol)
   Genes: thu:AC731_018315

5. 16alpha-Hydroxyandrost-4-ene-3,17-dione delta5-delat4-isomerase, EC 1.1.1.145, 5.3.3.1
   4-Androsten-16alpha-ol-3,17-dione + NADH + H+ ⇌ 16alpha-Hydroxydehydroepiandrosterone + NAD  (cytosol)
   Genes: thu:AC731_018315

6. Pregnenolone:NAD+ 3-oxidoreductase, EC 1.1.1.145, 5.3.3.1
   Pregnenolone + NAD ⇌ Progesterone + NADH + H+  (cytosol)
   Genes: thu:AC731_018315

7. Cortisol delta5-delat4-isomerase, EC 1.1.1.145, 5.3.3.1
   Cortisol + NADH + H+ ⇌ 11beta,17alpha,21-Trihydroxypregnenolone + NAD  (cytosol)
   Genes: thu:AC731_018315

8. 21-Hydroxypregnenolone:NAD+ 3-oxidoreductase, EC 1.1.1.145, 5.3.3.1
   21-Hydroxypregnenolone + NAD ⇌ DOC + NADH + H+  (cytosol)
   Genes: thu:AC731_018315

9. 17alpha-Hydroxypregnenolone:NAD+ 3-oxidoreductase, EC 1.1.1.145, 5.3.3.1
   17alpha-Hydroxypregnenolone + NAD ⇌ 17alpha-Hydroxyprogesterone + NADH + H+  (cytosol)
   Genes: thu:AC731_018315

10. Cortol:NAD+ oxidoreductase, EC 1.1.1.53
   Cortol + NAD ⇌ Urocortisol + NADH + H+  (cytosol)
   Genes: oek:FFI11_005090

11. Cortolone:NAD+ oxidoreductase, EC 1.1.1.53
   Cortolone + NAD ⇌ Urocortisone + NADH + H+  (cytosol)
   Genes: oek:FFI11_005090

12. 3Alpha,20Alpha,21-Trihydroxy-5Beta-Pregnane-11-One:Nad+ Oxidoreductase, EC 1.1.1.53
   3alpha,20alpha,21-Trihydroxy-5beta-pregnane-11-one + NAD ⇌ 5beta-Pregnane-3alpha,21-diol-11,20-dione + NADH + H+  (cytosol)
   Genes: oek:FFI11_005090

13. Pregnanediol:NAD+ oxidoreductase, EC 1.1.1.53
   Diol + NAD ⇌ 3alpha-Hydroxy-5beta-pregnane-20-one + NADH + H+  (cytosol)
   Genes: oek:FFI11_005090

Genes: meku:HUW50_24125, vir:X953_15095, thu:AC731_018315, oek:FFI11_005090